1501391.3 (emmamglass/ProbioticsAndWomensHealth): Sulfur metabolism
Organism: Alistipes inops
3 reactions and 3 genes.
The model file names no subsystems; reactions are grouped by the subsystem or pathway that their identifiers have in BiGG, VMH, KEGG or MetaCyc, so a group may be only a fragment of its pathway.
Identifiers like aok:A3BBH6_11720 are KEGG genes, often of other species, which seem to stand in for this genome's matching genes.

1. 3'-Phospho-5'-Adenylyl Sulfate 3'-Phosphohydrolase (rxn33222_c), EC 3.1.3.7
   H2O + 3-phosphoadenylylsulfate -> Phosphate + APS  (cytosol)
   Genes: aok:A3BBH6_11720 or ald:GFH31_04130

2. thiosulfate:cyanide sulfurtranserase (rxn01416_c), EC 2.8.1.1
   HCN + H2S2O3 <-> Thiocyanate + H+ + Sulfite  (cytosol)
   Genes: bri:FDF13_08965

3. L-Homocysteine Hydrogen-Sulfide-Lyase (Deaminating; 2-Oxobutanoate-Forming) (rxn00949_c), EC 4.4.1.2
   H2O + Homocysteine -> NH3 + H+ + 2-Oxobutyrate + H2S  (cytosol)